Glycolysis / Gluconeogenesis in Staphylococcus capitis
Subsystem of 29388.0 (lanl/friendlyNets), a genome-scale metabolic model of Staphylococcus capitis. It holds 20 reactions and 23 genes.
The model file names no subsystems; reactions are grouped by the subsystem or pathway that their identifiers have in BiGG, VMH, KEGG or MetaCyc, so a group may be only a fragment of its pathway.

1. ATP:oxaloacetate carboxy-lyase (transphosphorylating;phosphoenolpyruvate-forming), EC 4.1.1.49
   ATP + Oxaloacetate => CO2 + Phosphoenolpyruvate + ADP  (cytosol)
   Genes: WP_002453502.1

2. 2-phospho-D-glycerate hydro-lyase (phosphoenolpyruvate-forming), EC 4.2.1.11
   2-Phospho-D-glycerate <=> H2O + Phosphoenolpyruvate  (cytosol)
   Genes: WP_002452768.1

3. beta-D-Glucose 6-phosphate ketol-isomerase, EC 5.3.1.9
   beta-D-Glucose 6-phosphate <=> D-fructose-6-phosphate  (cytosol)
   Genes: WP_002452845.1

4. (S)-Lactate:NAD+ oxidoreductase, EC 1.1.1.27
   NAD + L-Lactate <=> NADH + Pyruvate + H+  (cytosol)
   Genes: WP_002454082.1

5. ATP:pyruvate 2-O-phosphotransferase, EC 2.7.1.40
   ATP + Pyruvate => ADP + Phosphoenolpyruvate + H+  (cytosol)
   Genes: WP_267263576.1

6. pyruvate:thiamin diphosphate acetaldehydetransferase (decarboxylating), EC 1.2.4.1, 2.2.1.6, 4.1.1.1
   Pyruvate + TPP + H+ => CO2 + 2-Hydroxyethyl-ThPP  (cytosol)
   Genes: (WP_016898779.1 and WP_002452954.1) or WP_002454081.1 or WP_002454138.1 or WP_267263554.1

7. 2-(alpha-Hydroxyethyl)thiamine diphosphate:lipoamide, EC 1.2.4.1
   2-Hydroxyethyl-ThPP + Lipoamide <=> S-Acetyldihydrolipoamide + TPP  (cytosol)
   Genes: WP_016898779.1 and WP_002452954.1

8. rxn00544, EC 4.1.1.1
   Acetaldehyde + TPP <=> 2-Hydroxyethyl-ThPP  (cytosol)
   Genes: WP_002454138.1

9. acetyl-CoA:enzyme N6-(dihydrolipoyl)lysine S-acetyltransferase, EC 2.3.1.12
   Acetyl-CoA + Dihydrolipoamide <=> CoA + S-Acetyldihydrolipoamide  (cytosol)
   Genes: WP_002452955.1

10. 2-Phospho-D-glycerate 2,3-phosphomutase, EC 5.4.2.1, 5.4.2.11, 5.4.2.12
   2-Phospho-D-glycerate <=> 3-Phosphoglycerate  (cytosol)
   Genes: WP_002452767.1 or WP_002432310.1

11. ATP:3-phospho-D-glycerate 1-phosphotransferase, EC 2.7.2.3
   ATP + 3-Phosphoglycerate <=> ADP + 1,3-Bisphospho-D-glycerate  (cytosol)
   Genes: WP_002452765.1

12. D-Glyceraldehyde-3-phosphate:NAD+ oxidoreductase(phosphorylating), EC 1.2.1.12, 1.2.1.59
   NAD + Phosphate + Glyceraldehyde3-phosphate <=> 1,3-Bisphospho-D-glycerate + NADH + H+  (cytosol)
   Genes: WP_002432992.1

13. D-Glyceraldehyde-3-phosphate:NADP+ oxidoreductase(phosphorylating), EC 1.2.1.13, 1.2.1.59
   NADPH + H+ + 1,3-Bisphospho-D-glycerate => NADP + Phosphate + Glyceraldehyde3-phosphate  (cytosol)
   Genes: WP_267263577.1

14. D-glyceraldehyde-3-phosphate aldose-ketose-isomerase, EC 5.3.1.1
   Glyceraldehyde3-phosphate <=> Glycerone-phosphate  (cytosol)
   Genes: WP_002452766.1

15. Ethanol:NAD+ oxidoreductase, EC 1.1.1.1, 1.1.1.71
   Ethanol + NAD <=> NADH + H+ + Acetaldehyde  (cytosol)
   Genes: WP_064262729.1

16. Acetaldehyde:NAD+ oxidoreductase, EC 1.2.1.3, 1.2.1.5
   H2O + NAD + Acetaldehyde => NADH + Acetate + 2 H+  (cytosol)
   Genes: WP_002453719.1 or WP_016898695.1

17. Acetate:CoA ligase (AMP-forming), EC 6.2.1.1
   ATP + CoA + Acetate => PPi + AMP + Acetyl-CoA + H+  (cytosol)
   Genes: WP_002453463.1

18. Acetaldehyde:NADP+ oxidoreductase, EC 1.2.1.3, 1.2.1.4, 1.2.1.5
   H2O + NADP + Acetaldehyde <=> NADPH + Acetate + 2 H+  (cytosol)
   Genes: WP_002432802.1

19. D-glucose 1-epimerase, EC 5.1.3.3
   D-Glucose <=> beta-D-Glucose  (cytosol)
   Genes: WP_049390778.1

20. alpha-D-Glucose 1-phosphate 1,6-phosphomutase, EC 5.4.2.2, 5.4.2.5
   Glucose-1-phosphate => D-glucose-6-phosphate  (cytosol)